1896979.0 (lanl/friendlyNets): Galactose metabolism
Organism: Clostridium sp. 27_14
5 reactions and 4 genes.
The model file names no subsystems; reactions are grouped by the subsystem or pathway that their identifiers have in BiGG, VMH, KEGG or MetaCyc, so a group may be only a fragment of its pathway.

1. ATP:D-tagatose-6-phosphate 1-phosphotransferase, EC 2.7.1.11, 2.7.1.144, 2.7.1.56
   D-Tagatose 6-phosphate + ATP -> D-Tagatose 1,6-biphosphate + ADP + H+  (cytosol)
   Genes: OKZ78383.1

2. UDPglucose 4-epimerase, EC 5.1.3.2
   UDP-glucose <-> UDP-galactose  (cytosol)
   Genes: OKZ77288.1

3. UDP-D-galactopyranose furanomutase, EC 5.4.99.9
   UDP-galactose <-> UDP-D-galacto-1,4-furanose  (cytosol)
   Genes: OKZ76663.1

4. UDPglucose:alpha-D-galactose-1-phosphate uridylyltransferase, EC 2.7.7.12
   UDP-glucose + D-Galactose 1-phosphate <-> UDP-galactose + Glucose-1-phosphate  (cytosol)
   Genes: OKZ77396.1

5. UTP:alpha-D-galactose-1-phosphate uridylyltransferase, EC 2.7.7.10
   D-Galactose 1-phosphate + UTP -> PPi + UDP-galactose  (cytosol)
   Genes: OKZ77396.1